# Sulfur cycle - Candidatus Nitrosoglobus terrae
KEGG pathway ntt01320
Organism: Candidatus Nitrosoglobus terrae (Prokaryotes > Bacteria > other Gammaproteobacteria > Nitrosoglobus)
Derived from the reference map by orthology, which does not show that the pathway is active here.
Class: Pathway map

Sulfur is one of the six most common chemical elements CHNOPS that constitute living organisms. This map shows a biogeochemical cycle of sulfur compounds and how different microorganisms are responsible for chemical transformations under different environments including atmospheric, hydrospheric and lithospheric environments. Details of chemical reactions and responsible enzymes are shown in map00920 for Sulfur metabolism. Here chemical transformations are represented by KEGG modules, including sulfur reduction from elemental sulfur to hydrogen sulfide by sulfur-reducing bacteria and archaea, sulfide oxidation from hydrogen sulfide to elemental sulfur by sulfur-oxidizing phototrophs, sulfur oxidataion from thiosulfate to sulfate by sulfur-oxidizing chemotrophs, dissimilatory sulfate reduction by sulfate-reducing bacteria and archaea, and assimilatory sulfate reduction by both prokaryotes and eukaryotes excluding animals.

Assimilatory sulfate reduction, sulfate => H2S (module M00176, complete in this genome):
Step 1: Sulfate => Adenylyl sulfate. ATP + Sulfate <=> Diphosphate + Adenylyl sulfate (R00529, EC 2.7.7.4). Catalysed by sulfate adenylyltransferase subunit 1: TAO_0692; sulfate adenylyltransferase subunit 2: TAO_0691.
Step 2: Adenylyl sulfate => 3'-Phosphoadenylyl sulfate. ATP + Adenylyl sulfate <=> ADP + 3'-Phosphoadenylyl sulfate (R00509, EC 2.7.1.25). Catalysed by adenylylsulfate kinase: TAO_1501.
Step 3: 3'-Phosphoadenylyl sulfate => Sulfite. Thioredoxin + 3'-Phosphoadenylyl sulfate <=> Thioredoxin disulfide + Sulfite + Adenosine 3',5'-bisphosphate (R02021, EC 1.8.4.8). Catalysed by phosphoadenosine phosphosulfate reductase: TAO_0690.
Step 4: Sulfite => Hydrogen sulfide. Hydrogen sulfide + 3 NADP+ + 3 H2O <=> Sulfite + 3 NADPH + 3 H+ (R00858, EC 1.8.1.2). Catalysed by sulfite reductase (NADPH) flavoprotein alpha-component: TAO_1308; sulfite reductase (NADPH) hemoprotein beta-component: TAO_1307.

Further reactions:
Thiosulfate => Tetrathionate. 2 Thiosulfate + 2 Ferricytochrome c <=> Tetrathionate + 2 Ferrocytochrome c (R00029, EC 1.8.2.2). Catalysed by thiosulfate dehydrogenase: TAO_1755.
Hydrogen sulfide => L-Cysteine. O-Acetyl-L-serine + Hydrogen sulfide <=> L-Cysteine + Acetate (R00897, EC 2.5.1.47). Catalysed by cysteine synthase: TAO_0139.

Modules complete in this genome:
Cysteine biosynthesis, serine => cysteine (M00021)
Assimilatory sulfate reduction, sulfate => H2S (M00176)
